Propanoate metabolism in Gardnerella vaginalis JCP8066
Subsystem of 1261064.4 (emmamglass/bacterialvaginosis_interactions), a genome-scale metabolic model of Gardnerella vaginalis JCP8066. It holds 5 reactions and 6 genes.
The model file names no subsystems; reactions are grouped by the subsystem or pathway that their identifiers have in BiGG, VMH, KEGG or MetaCyc, so a group may be only a fragment of its pathway.
The model names genes by KEGG entries, such as gvh:HMPREF9231_0976. These are probably homologs, not this organism's own genes.

1. ATP:propanoate phosphotransferase, EC 2.7.2.1, 2.7.2.15
   Propionate + ATP <-> Propionyl phosphate + ADP  (cytosol)
   Genes: gvh:HMPREF9231_0976

2. PTAALT-RXN, EC 2.3.1.-, 2.3.1.222, 2.3.1.8
   Phosphate + Propionyl-CoA <-> CoA + Propionyl phosphate  (cytosol)
   Genes: gvh:HMPREF9231_0975

3. 2-Hydroxybutyrate:NAD+ oxidoreductase, EC 1.1.1.27
   2-Hydroxybutyrate + NAD <-> 2-Oxobutyrate + NADH + H+  (cytosol)
   Genes: gvg:HMPREF0421_20527 or gva:HMPREF0424_0663

4. 2-Oxobutanoate formate lyase, EC 2.3.1.-, 2.3.1.54
   CoA + 2-Oxobutyrate <-> Formate + Propionyl-CoA  (cytosol)
   Genes: gvg:HMPREF0421_20633

5. Propane-1,2-diol:NAD+ oxidoreductase, EC 1.1.1.77
   1,2-Propanediol + NAD <-> L-Lactaldehyde + NADH + H+  (cytosol)
   Genes: gvh:HMPREF9231_0868